One subsystem of blankName (saracardoso/Metabolic_Models), a genome-scale metabolic model of Homo sapiens: 19 reactions and 33 genes.

1. MAR07197
   [protein] + serine => [protein]-L-serine + H2O  (cytosol) Closed in the default model.

2. MAR07436, EC 2.4.1.41
   [protein]-L-serine + UDP-N-acetyl-D-galactosamine => H+ + Tn-antigen + UDP  (Golgi apparatus)
   Genes: GALNT16 or GALNTL5 or GALNT7 or GALNT18 or GALNT3 or GALNT12 or GALNT8 or GALNT15 or GALNT5 or GALNT6 or GALNT1 or GALNT2 or GALNT13 or GALNT14 or GALNT10 or GALNTL6 or GALNT11 or GALNT9 or GALNT17 or GALNT4 or POC1B-GALNT4

3. MAR07174, EC 2.4.1.147
   Tn-antigen + UDP-N-acetylglucosamine => core 3 + H+ + UDP  (Golgi apparatus)
   Genes: B3GNT6 Closed in the default model.

4. MAR07175, EC 2.4.1.148
   core 3 + UDP-N-acetylglucosamine => core 4 + H+ + UDP  (Golgi apparatus)
   Genes: GCNT3 or B3GNT6 Closed in the default model.

5. MAR07180, EC 2.4.1.102
   Tn-antigen + UDP-N-acetylglucosamine => G00031 + H+ + UDP  (Golgi apparatus)
   Genes: GCNT3 or GCNT4 or GCNT1 Closed in the default model.

6. MAR07181, EC 2.4.1.-
   G00031 + UDP-galactose => G00032 + H+ + UDP  (Golgi apparatus)
   Genes: B4GALT5 Closed in the default model.

7. MAR07183, EC 2.4.99.3
   CMP-N-acetylneuraminate + Tn-antigen => CMP + H+ + sialyl-Tn antigen  (Golgi apparatus)
   Genes: ST6GALNAC1

8. MAR07438, EC 2.4.1.122
   Tn-antigen + UDP-galactose => H+ + T-antigen + UDP  (Golgi apparatus)
   Genes: C1GALT1 or C1GALT1C1 Closed in the default model.

9. MAR07171, EC 2.4.99.4
   CMP-N-acetylneuraminate + T-antigen => CMP + H+ + sialyl-T antigen  (Golgi apparatus)
   Genes: ST3GAL1 or ST3GAL4 or ST3GAL2 Closed in the default model.

10. MAR07172, EC 2.4.99.3
   CMP-N-acetylneuraminate + sialyl-T antigen => CMP + disialyl-T antigen + H+  (Golgi apparatus)
   Genes: ST6GALNAC1 Closed in the default model.

11. MAR07440, EC 2.4.1.102
   T-antigen + UDP-N-acetylglucosamine => core 2 + H+ + UDP  (Golgi apparatus)
   Genes: GCNT3 or GCNT4 or GCNT1 Closed in the default model.

12. MAR08255, EC 2.4.1.-
   core 2 + UDP-N-acetylglucosamine => glcnac-alpha-1,4-core 2 + H+ + UDP  (Golgi apparatus)
   Genes: A4GNT Closed in the default model.

13. MAR08254, EC 2.4.1.-
   T-antigen + UDP-N-acetylglucosamine => glcnac-alpha-1,4-core 1 + H+ + UDP  (Golgi apparatus)
   Genes: A4GNT Closed in the default model.

14. MAR08256
   Tn-antigen + UDP-N-acetyl-D-galactosamine => core 5 + H+ + UDP  (Golgi apparatus) Closed in the default model.

15. MAR08257
   Tn-antigen + UDP-N-acetylglucosamine => core 6 + H+ + UDP  (Golgi apparatus)
   Genes: GCNT1

16. MAR08258
   core 6 + UDP-galactose => F1alpha + H+ + UDP  (Golgi apparatus)

17. MAR08260
   Tn-antigen + UDP-N-acetyl-D-galactosamine => core 7 + H+ + UDP  (Golgi apparatus) Closed in the default model.

18. MAR08261
   Tn-antigen + UDP-galactose => core 8 + H+ + UDP  (Golgi apparatus) Closed in the default model.

19. Galnac Transferase, Golgi Apparatus, EC 2.4.1.41
   UDP-N-acetyl-D-galactosamine + Protein-Linked Serine Or Threonine Residue (O-Glycosylation Site) => H+ + Tn-antigen + UDP  (Golgi apparatus)
   Genes: GALNT7 or GALNT3 or GALNT12 or GALNT8 or GALNT15 or GALNT5 or GALNT6 or GALNT1 or GALNT2 or GALNT13 or GALNT14 or GALNT10 or GALNT11 or GALNT9 or GALNT4
   Evidence: PMID 10767557, 12417297, 12507512, 12634319, 15147861, 9765313

Genes: ST3GAL1, ST3GAL4, ST3GAL2, ST6GALNAC1, B3GNT6, GCNT3, GCNT4, GCNT1, B4GALT5, GALNT16, GALNTL5, GALNT7, GALNT18, GALNT3, GALNT12, GALNT8, GALNT15, GALNT5, GALNT6, GALNT1, GALNT2, GALNT13, GALNT14, GALNT10, GALNTL6, GALNT11, GALNT9, GALNT17, GALNT4, POC1B-GALNT4, C1GALT1, C1GALT1C1, A4GNT

Subsystem: O-glycan metabolism